Model Exported from COBRA Toolbox (emilpaulitz/PCM): Water-water cycle (part 5 of 43)
Organism: an organism or community that the file does not name
1219 reactions and 68 genes.

177. Mehler reaction, oxygen reduction from PSI (O2redPSI_h_EXP_179), EC 1.97.1.12
   O2, oxygen + Reduced ferredoxin + 0.0101866 prot_G00054 + 0.0133628 prot_G00063 + 0.0144818 prot_G00197 + 0.00779213 prot_G00226 + 0.00905254 prot_G00259 + 0.00908125 prot_G00364 + 0.0110078 prot_G00452 + 0.00885587 prot_G01035 + 0.0137037 prot_G01172 + 0.0110085 prot_G01453 + 0.0498457 prot_G01674 + 0.0496691 prot_G01710 + 0.00296727 prot_P56768 + 0.00359532 prot_P56769 + 0.00648722 prot_P62090 => Oxidized ferredoxin + Superoxide  (chloroplast)
   Genes: ATIshikawa_CG10530 and ATIshikawa_CG10950 and ATIshikawa_1G12090 and ATIshikawa_1G17260 and ATIshikawa_1G37180 and ATIshikawa_1G38110 and ATIshikawa_1G47890 and ATIshikawa_1G51060 and ATIshikawa_2G45920 and ATIshikawa_4G20040 and ATIshikawa_4G36410 and ATIshikawa_5G62350 and AtCg00510 and AtCg00630 and AtCg01060

178. photosystem I (PSI_h_EXP_179), EC 1.97.1.12
   Oxidized ferredoxin + Photon + Reduced plastocyanin + 0.0101866 prot_G00054 + 0.0133628 prot_G00063 + 0.0144818 prot_G00197 + 0.00779213 prot_G00226 + 0.00905254 prot_G00259 + 0.00908125 prot_G00364 + 0.0110078 prot_G00452 + 0.00885587 prot_G01035 + 0.0137037 prot_G01172 + 0.0110085 prot_G01453 + 0.0498457 prot_G01674 + 0.0496691 prot_G01710 + 0.00296727 prot_P56768 + 0.00359532 prot_P56769 + 0.00648722 prot_P62090 => Reduced ferredoxin + Oxidized plastocyanin  (chloroplast)
   Genes: ATIshikawa_CG10530 and ATIshikawa_CG10950 and ATIshikawa_1G12090 and ATIshikawa_1G17260 and ATIshikawa_1G37180 and ATIshikawa_1G38110 and ATIshikawa_1G47890 and ATIshikawa_1G51060 and ATIshikawa_2G45920 and ATIshikawa_4G20040 and ATIshikawa_4G36410 and ATIshikawa_5G62350 and AtCg00510 and AtCg00630 and AtCg01060

179. Mehler reaction, oxygen reduction from PSI (O2redPSI_h_EXP_18), EC 1.97.1.12
   O2, oxygen + Reduced ferredoxin + 0.0101866 prot_G00054 + 0.0144818 prot_G00197 + 0.00779213 prot_G00226 + 0.00905254 prot_G00259 + 0.0110078 prot_G00452 + 0.00904034 prot_G00745 + 0.00885587 prot_G01035 + 0.01352 prot_G01166 + 0.0137037 prot_G01172 + 0.0110085 prot_G01453 + 0.0496691 prot_G01590 + 0.0500043 prot_G01712 + 0.00296727 prot_P56768 + 0.00359532 prot_P56769 + 0.00648722 prot_P62090 => Oxidized ferredoxin + Superoxide  (chloroplast)
   Genes: ATIshikawa_CG10540 and ATIshikawa_CG10660 and ATIshikawa_1G17260 and ATIshikawa_1G37180 and ATIshikawa_1G38110 and ATIshikawa_1G51060 and ATIshikawa_2G45920 and ATIshikawa_3G25250 and ATIshikawa_4G13100 and ATIshikawa_4G20040 and ATIshikawa_4G36410 and ATIshikawa_5G62350 and AtCg00510 and AtCg00630 and AtCg01060

180. photosystem I (PSI_h_EXP_18), EC 1.97.1.12
   Oxidized ferredoxin + Photon + Reduced plastocyanin + 0.0101866 prot_G00054 + 0.0144818 prot_G00197 + 0.00779213 prot_G00226 + 0.00905254 prot_G00259 + 0.0110078 prot_G00452 + 0.00904034 prot_G00745 + 0.00885587 prot_G01035 + 0.01352 prot_G01166 + 0.0137037 prot_G01172 + 0.0110085 prot_G01453 + 0.0496691 prot_G01590 + 0.0500043 prot_G01712 + 0.00296727 prot_P56768 + 0.00359532 prot_P56769 + 0.00648722 prot_P62090 => Reduced ferredoxin + Oxidized plastocyanin  (chloroplast)
   Genes: ATIshikawa_CG10540 and ATIshikawa_CG10660 and ATIshikawa_1G17260 and ATIshikawa_1G37180 and ATIshikawa_1G38110 and ATIshikawa_1G51060 and ATIshikawa_2G45920 and ATIshikawa_3G25250 and ATIshikawa_4G13100 and ATIshikawa_4G20040 and ATIshikawa_4G36410 and ATIshikawa_5G62350 and AtCg00510 and AtCg00630 and AtCg01060

181. Mehler reaction, oxygen reduction from PSI (O2redPSI_h_EXP_180), EC 1.97.1.12
   O2, oxygen + Reduced ferredoxin + 0.0101866 prot_G00054 + 0.0133628 prot_G00063 + 0.0144818 prot_G00197 + 0.00779213 prot_G00226 + 0.00905254 prot_G00259 + 0.00908125 prot_G00364 + 0.0110078 prot_G00452 + 0.00885587 prot_G01035 + 0.0137037 prot_G01172 + 0.0110085 prot_G01453 + 0.0425739 prot_G01584 + 0.0498457 prot_G01674 + 0.00296727 prot_P56768 + 0.00359532 prot_P56769 + 0.00648722 prot_P62090 => Oxidized ferredoxin + Superoxide  (chloroplast)
   Genes: ATIshikawa_CG10460 and ATIshikawa_CG10950 and ATIshikawa_1G12090 and ATIshikawa_1G17260 and ATIshikawa_1G37180 and ATIshikawa_1G38110 and ATIshikawa_1G47890 and ATIshikawa_1G51060 and ATIshikawa_2G45920 and ATIshikawa_4G20040 and ATIshikawa_4G36410 and ATIshikawa_5G62350 and AtCg00510 and AtCg00630 and AtCg01060

182. photosystem I (PSI_h_EXP_180), EC 1.97.1.12
   Oxidized ferredoxin + Photon + Reduced plastocyanin + 0.0101866 prot_G00054 + 0.0133628 prot_G00063 + 0.0144818 prot_G00197 + 0.00779213 prot_G00226 + 0.00905254 prot_G00259 + 0.00908125 prot_G00364 + 0.0110078 prot_G00452 + 0.00885587 prot_G01035 + 0.0137037 prot_G01172 + 0.0110085 prot_G01453 + 0.0425739 prot_G01584 + 0.0498457 prot_G01674 + 0.00296727 prot_P56768 + 0.00359532 prot_P56769 + 0.00648722 prot_P62090 => Reduced ferredoxin + Oxidized plastocyanin  (chloroplast)
   Genes: ATIshikawa_CG10460 and ATIshikawa_CG10950 and ATIshikawa_1G12090 and ATIshikawa_1G17260 and ATIshikawa_1G37180 and ATIshikawa_1G38110 and ATIshikawa_1G47890 and ATIshikawa_1G51060 and ATIshikawa_2G45920 and ATIshikawa_4G20040 and ATIshikawa_4G36410 and ATIshikawa_5G62350 and AtCg00510 and AtCg00630 and AtCg01060

183. Mehler reaction, oxygen reduction from PSI (O2redPSI_h_EXP_181), EC 1.97.1.12
   O2, oxygen + Reduced ferredoxin + 0.0101866 prot_G00054 + 0.0133628 prot_G00063 + 0.0144818 prot_G00197 + 0.00779213 prot_G00226 + 0.00905254 prot_G00259 + 0.00908125 prot_G00364 + 0.0110078 prot_G00452 + 0.00885587 prot_G01035 + 0.0137037 prot_G01172 + 0.0110085 prot_G01453 + 0.0965432 prot_G01565 + 0.0374993 prot_G01682 + 0.00296727 prot_P56768 + 0.00359532 prot_P56769 + 0.00648722 prot_P62090 => Oxidized ferredoxin + Superoxide  (chloroplast)
   Genes: ATIshikawa_CG10320 and ATIshikawa_CG11060 and ATIshikawa_1G12090 and ATIshikawa_1G17260 and ATIshikawa_1G37180 and ATIshikawa_1G38110 and ATIshikawa_1G47890 and ATIshikawa_1G51060 and ATIshikawa_2G45920 and ATIshikawa_4G20040 and ATIshikawa_4G36410 and ATIshikawa_5G62350 and AtCg00510 and AtCg00630 and AtCg01060

184. photosystem I (PSI_h_EXP_181), EC 1.97.1.12
   Oxidized ferredoxin + Photon + Reduced plastocyanin + 0.0101866 prot_G00054 + 0.0133628 prot_G00063 + 0.0144818 prot_G00197 + 0.00779213 prot_G00226 + 0.00905254 prot_G00259 + 0.00908125 prot_G00364 + 0.0110078 prot_G00452 + 0.00885587 prot_G01035 + 0.0137037 prot_G01172 + 0.0110085 prot_G01453 + 0.0965432 prot_G01565 + 0.0374993 prot_G01682 + 0.00296727 prot_P56768 + 0.00359532 prot_P56769 + 0.00648722 prot_P62090 => Reduced ferredoxin + Oxidized plastocyanin  (chloroplast)
   Genes: ATIshikawa_CG10320 and ATIshikawa_CG11060 and ATIshikawa_1G12090 and ATIshikawa_1G17260 and ATIshikawa_1G37180 and ATIshikawa_1G38110 and ATIshikawa_1G47890 and ATIshikawa_1G51060 and ATIshikawa_2G45920 and ATIshikawa_4G20040 and ATIshikawa_4G36410 and ATIshikawa_5G62350 and AtCg00510 and AtCg00630 and AtCg01060

185. Mehler reaction, oxygen reduction from PSI (O2redPSI_h_EXP_182), EC 1.97.1.12
   O2, oxygen + Reduced ferredoxin + 0.0101866 prot_G00054 + 0.0133628 prot_G00063 + 0.0144818 prot_G00197 + 0.00779213 prot_G00226 + 0.00905254 prot_G00259 + 0.00908125 prot_G00364 + 0.0110078 prot_G00452 + 0.00885587 prot_G01035 + 0.0137037 prot_G01172 + 0.0110085 prot_G01453 + 0.0496691 prot_G01585 + 0.0500043 prot_G01712 + 0.00296727 prot_P56768 + 0.00359532 prot_P56769 + 0.00648722 prot_P62090 => Oxidized ferredoxin + Superoxide  (chloroplast)
   Genes: ATIshikawa_CG10540 and ATIshikawa_CG10810 and ATIshikawa_1G12090 and ATIshikawa_1G17260 and ATIshikawa_1G37180 and ATIshikawa_1G38110 and ATIshikawa_1G47890 and ATIshikawa_1G51060 and ATIshikawa_2G45920 and ATIshikawa_4G20040 and ATIshikawa_4G36410 and ATIshikawa_5G62350 and AtCg00510 and AtCg00630 and AtCg01060

186. photosystem I (PSI_h_EXP_182), EC 1.97.1.12
   Oxidized ferredoxin + Photon + Reduced plastocyanin + 0.0101866 prot_G00054 + 0.0133628 prot_G00063 + 0.0144818 prot_G00197 + 0.00779213 prot_G00226 + 0.00905254 prot_G00259 + 0.00908125 prot_G00364 + 0.0110078 prot_G00452 + 0.00885587 prot_G01035 + 0.0137037 prot_G01172 + 0.0110085 prot_G01453 + 0.0496691 prot_G01585 + 0.0500043 prot_G01712 + 0.00296727 prot_P56768 + 0.00359532 prot_P56769 + 0.00648722 prot_P62090 => Reduced ferredoxin + Oxidized plastocyanin  (chloroplast)
   Genes: ATIshikawa_CG10540 and ATIshikawa_CG10810 and ATIshikawa_1G12090 and ATIshikawa_1G17260 and ATIshikawa_1G37180 and ATIshikawa_1G38110 and ATIshikawa_1G47890 and ATIshikawa_1G51060 and ATIshikawa_2G45920 and ATIshikawa_4G20040 and ATIshikawa_4G36410 and ATIshikawa_5G62350 and AtCg00510 and AtCg00630 and AtCg01060

187. Mehler reaction, oxygen reduction from PSI (O2redPSI_h_EXP_183), EC 1.97.1.12
   O2, oxygen + Reduced ferredoxin + 0.0101866 prot_G00054 + 0.0133628 prot_G00063 + 0.0144818 prot_G00197 + 0.00779213 prot_G00226 + 0.00905254 prot_G00259 + 0.00908125 prot_G00364 + 0.0110078 prot_G00452 + 0.00885587 prot_G01035 + 0.0137037 prot_G01172 + 0.0110085 prot_G01453 + 0.0500043 prot_G01637 + 0.0496691 prot_G01710 + 0.00296727 prot_P56768 + 0.00359532 prot_P56769 + 0.00648722 prot_P62090 => Oxidized ferredoxin + Superoxide  (chloroplast)
   Genes: ATIshikawa_CG10530 and ATIshikawa_CG10820 and ATIshikawa_1G12090 and ATIshikawa_1G17260 and ATIshikawa_1G37180 and ATIshikawa_1G38110 and ATIshikawa_1G47890 and ATIshikawa_1G51060 and ATIshikawa_2G45920 and ATIshikawa_4G20040 and ATIshikawa_4G36410 and ATIshikawa_5G62350 and AtCg00510 and AtCg00630 and AtCg01060

188. photosystem I (PSI_h_EXP_183), EC 1.97.1.12
   Oxidized ferredoxin + Photon + Reduced plastocyanin + 0.0101866 prot_G00054 + 0.0133628 prot_G00063 + 0.0144818 prot_G00197 + 0.00779213 prot_G00226 + 0.00905254 prot_G00259 + 0.00908125 prot_G00364 + 0.0110078 prot_G00452 + 0.00885587 prot_G01035 + 0.0137037 prot_G01172 + 0.0110085 prot_G01453 + 0.0500043 prot_G01637 + 0.0496691 prot_G01710 + 0.00296727 prot_P56768 + 0.00359532 prot_P56769 + 0.00648722 prot_P62090 => Reduced ferredoxin + Oxidized plastocyanin  (chloroplast)
   Genes: ATIshikawa_CG10530 and ATIshikawa_CG10820 and ATIshikawa_1G12090 and ATIshikawa_1G17260 and ATIshikawa_1G37180 and ATIshikawa_1G38110 and ATIshikawa_1G47890 and ATIshikawa_1G51060 and ATIshikawa_2G45920 and ATIshikawa_4G20040 and ATIshikawa_4G36410 and ATIshikawa_5G62350 and AtCg00510 and AtCg00630 and AtCg01060

189. Mehler reaction, oxygen reduction from PSI (O2redPSI_h_EXP_184), EC 1.97.1.12
   O2, oxygen + Reduced ferredoxin + 0.0101866 prot_G00054 + 0.0133628 prot_G00063 + 0.0144818 prot_G00197 + 0.00779213 prot_G00226 + 0.00905254 prot_G00259 + 0.00908125 prot_G00364 + 0.0110078 prot_G00452 + 0.00885587 prot_G01035 + 0.0137037 prot_G01172 + 0.0110085 prot_G01453 + 0.0500043 prot_G01563 + 0.0496691 prot_G01590 + 0.00296727 prot_P56768 + 0.00359532 prot_P56769 + 0.00648722 prot_P62090 => Oxidized ferredoxin + Superoxide  (chloroplast)
   Genes: ATIshikawa_CG10660 and ATIshikawa_CG10670 and ATIshikawa_1G12090 and ATIshikawa_1G17260 and ATIshikawa_1G37180 and ATIshikawa_1G38110 and ATIshikawa_1G47890 and ATIshikawa_1G51060 and ATIshikawa_2G45920 and ATIshikawa_4G20040 and ATIshikawa_4G36410 and ATIshikawa_5G62350 and AtCg00510 and AtCg00630 and AtCg01060

190. photosystem I (PSI_h_EXP_184), EC 1.97.1.12
   Oxidized ferredoxin + Photon + Reduced plastocyanin + 0.0101866 prot_G00054 + 0.0133628 prot_G00063 + 0.0144818 prot_G00197 + 0.00779213 prot_G00226 + 0.00905254 prot_G00259 + 0.00908125 prot_G00364 + 0.0110078 prot_G00452 + 0.00885587 prot_G01035 + 0.0137037 prot_G01172 + 0.0110085 prot_G01453 + 0.0500043 prot_G01563 + 0.0496691 prot_G01590 + 0.00296727 prot_P56768 + 0.00359532 prot_P56769 + 0.00648722 prot_P62090 => Reduced ferredoxin + Oxidized plastocyanin  (chloroplast)
   Genes: ATIshikawa_CG10660 and ATIshikawa_CG10670 and ATIshikawa_1G12090 and ATIshikawa_1G17260 and ATIshikawa_1G37180 and ATIshikawa_1G38110 and ATIshikawa_1G47890 and ATIshikawa_1G51060 and ATIshikawa_2G45920 and ATIshikawa_4G20040 and ATIshikawa_4G36410 and ATIshikawa_5G62350 and AtCg00510 and AtCg00630 and AtCg01060

191. Mehler reaction, oxygen reduction from PSI (O2redPSI_h_EXP_185), EC 1.97.1.12
   O2, oxygen + Reduced ferredoxin + 0.0101866 prot_G00054 + 0.0133628 prot_G00063 + 0.0144818 prot_G00197 + 0.00779213 prot_G00226 + 0.00905254 prot_G00259 + 0.00908125 prot_G00364 + 0.0110078 prot_G00452 + 0.00885587 prot_G01035 + 0.0137037 prot_G01172 + 0.0110085 prot_G01453 + 0.0500043 prot_G01560 + 0.0496691 prot_G01585 + 0.00296727 prot_P56768 + 0.00359532 prot_P56769 + 0.00648722 prot_P62090 => Oxidized ferredoxin + Superoxide  (chloroplast)
   Genes: ATIshikawa_CG10470 and ATIshikawa_CG10810 and ATIshikawa_1G12090 and ATIshikawa_1G17260 and ATIshikawa_1G37180 and ATIshikawa_1G38110 and ATIshikawa_1G47890 and ATIshikawa_1G51060 and ATIshikawa_2G45920 and ATIshikawa_4G20040 and ATIshikawa_4G36410 and ATIshikawa_5G62350 and AtCg00510 and AtCg00630 and AtCg01060

192. photosystem I (PSI_h_EXP_185), EC 1.97.1.12
   Oxidized ferredoxin + Photon + Reduced plastocyanin + 0.0101866 prot_G00054 + 0.0133628 prot_G00063 + 0.0144818 prot_G00197 + 0.00779213 prot_G00226 + 0.00905254 prot_G00259 + 0.00908125 prot_G00364 + 0.0110078 prot_G00452 + 0.00885587 prot_G01035 + 0.0137037 prot_G01172 + 0.0110085 prot_G01453 + 0.0500043 prot_G01560 + 0.0496691 prot_G01585 + 0.00296727 prot_P56768 + 0.00359532 prot_P56769 + 0.00648722 prot_P62090 => Reduced ferredoxin + Oxidized plastocyanin  (chloroplast)
   Genes: ATIshikawa_CG10470 and ATIshikawa_CG10810 and ATIshikawa_1G12090 and ATIshikawa_1G17260 and ATIshikawa_1G37180 and ATIshikawa_1G38110 and ATIshikawa_1G47890 and ATIshikawa_1G51060 and ATIshikawa_2G45920 and ATIshikawa_4G20040 and ATIshikawa_4G36410 and ATIshikawa_5G62350 and AtCg00510 and AtCg00630 and AtCg01060

193. Mehler reaction, oxygen reduction from PSI (O2redPSI_h_EXP_186), EC 1.97.1.12
   O2, oxygen + Reduced ferredoxin + 0.0101866 prot_G00054 + 0.0133628 prot_G00063 + 0.0144818 prot_G00197 + 0.00779213 prot_G00226 + 0.00905254 prot_G00259 + 0.00908125 prot_G00364 + 0.0110078 prot_G00452 + 0.00885587 prot_G01035 + 0.0137037 prot_G01172 + 0.0110085 prot_G01453 + 0.0425739 prot_G01584 + 0.0500043 prot_G01637 + 0.00296727 prot_P56768 + 0.00359532 prot_P56769 + 0.00648722 prot_P62090 => Oxidized ferredoxin + Superoxide  (chloroplast)
   Genes: ATIshikawa_CG10460 and ATIshikawa_CG10820 and ATIshikawa_1G12090 and ATIshikawa_1G17260 and ATIshikawa_1G37180 and ATIshikawa_1G38110 and ATIshikawa_1G47890 and ATIshikawa_1G51060 and ATIshikawa_2G45920 and ATIshikawa_4G20040 and ATIshikawa_4G36410 and ATIshikawa_5G62350 and AtCg00510 and AtCg00630 and AtCg01060

194. photosystem I (PSI_h_EXP_186), EC 1.97.1.12
   Oxidized ferredoxin + Photon + Reduced plastocyanin + 0.0101866 prot_G00054 + 0.0133628 prot_G00063 + 0.0144818 prot_G00197 + 0.00779213 prot_G00226 + 0.00905254 prot_G00259 + 0.00908125 prot_G00364 + 0.0110078 prot_G00452 + 0.00885587 prot_G01035 + 0.0137037 prot_G01172 + 0.0110085 prot_G01453 + 0.0425739 prot_G01584 + 0.0500043 prot_G01637 + 0.00296727 prot_P56768 + 0.00359532 prot_P56769 + 0.00648722 prot_P62090 => Reduced ferredoxin + Oxidized plastocyanin  (chloroplast)
   Genes: ATIshikawa_CG10460 and ATIshikawa_CG10820 and ATIshikawa_1G12090 and ATIshikawa_1G17260 and ATIshikawa_1G37180 and ATIshikawa_1G38110 and ATIshikawa_1G47890 and ATIshikawa_1G51060 and ATIshikawa_2G45920 and ATIshikawa_4G20040 and ATIshikawa_4G36410 and ATIshikawa_5G62350 and AtCg00510 and AtCg00630 and AtCg01060

195. Mehler reaction, oxygen reduction from PSI (O2redPSI_h_EXP_187), EC 1.97.1.12
   O2, oxygen + Reduced ferredoxin + 0.0101866 prot_G00054 + 0.0133628 prot_G00063 + 0.0144818 prot_G00197 + 0.00779213 prot_G00226 + 0.00905254 prot_G00259 + 0.00908125 prot_G00364 + 0.0110078 prot_G00452 + 0.00885587 prot_G01035 + 0.0137037 prot_G01172 + 0.0110085 prot_G01453 + 0.0965432 prot_G01565 + 0.0498457 prot_G01674 + 0.00296727 prot_P56768 + 0.00359532 prot_P56769 + 0.00648722 prot_P62090 => Oxidized ferredoxin + Superoxide  (chloroplast)
   Genes: ATIshikawa_CG10320 and ATIshikawa_CG10950 and ATIshikawa_1G12090 and ATIshikawa_1G17260 and ATIshikawa_1G37180 and ATIshikawa_1G38110 and ATIshikawa_1G47890 and ATIshikawa_1G51060 and ATIshikawa_2G45920 and ATIshikawa_4G20040 and ATIshikawa_4G36410 and ATIshikawa_5G62350 and AtCg00510 and AtCg00630 and AtCg01060

196. photosystem I (PSI_h_EXP_187), EC 1.97.1.12
   Oxidized ferredoxin + Photon + Reduced plastocyanin + 0.0101866 prot_G00054 + 0.0133628 prot_G00063 + 0.0144818 prot_G00197 + 0.00779213 prot_G00226 + 0.00905254 prot_G00259 + 0.00908125 prot_G00364 + 0.0110078 prot_G00452 + 0.00885587 prot_G01035 + 0.0137037 prot_G01172 + 0.0110085 prot_G01453 + 0.0965432 prot_G01565 + 0.0498457 prot_G01674 + 0.00296727 prot_P56768 + 0.00359532 prot_P56769 + 0.00648722 prot_P62090 => Reduced ferredoxin + Oxidized plastocyanin  (chloroplast)
   Genes: ATIshikawa_CG10320 and ATIshikawa_CG10950 and ATIshikawa_1G12090 and ATIshikawa_1G17260 and ATIshikawa_1G37180 and ATIshikawa_1G38110 and ATIshikawa_1G47890 and ATIshikawa_1G51060 and ATIshikawa_2G45920 and ATIshikawa_4G20040 and ATIshikawa_4G36410 and ATIshikawa_5G62350 and AtCg00510 and AtCg00630 and AtCg01060

197. Mehler reaction, oxygen reduction from PSI (O2redPSI_h_EXP_188), EC 1.97.1.12
   O2, oxygen + Reduced ferredoxin + 0.0101866 prot_G00054 + 0.0133628 prot_G00063 + 0.0144818 prot_G00197 + 0.00779213 prot_G00226 + 0.00905254 prot_G00259 + 0.00908125 prot_G00364 + 0.0110078 prot_G00452 + 0.00885587 prot_G01035 + 0.0137037 prot_G01172 + 0.0110085 prot_G01453 + 0.0496691 prot_G01590 + 0.0500043 prot_G01712 + 0.00296727 prot_P56768 + 0.00359532 prot_P56769 + 0.00648722 prot_P62090 => Oxidized ferredoxin + Superoxide  (chloroplast)
   Genes: ATIshikawa_CG10540 and ATIshikawa_CG10660 and ATIshikawa_1G12090 and ATIshikawa_1G17260 and ATIshikawa_1G37180 and ATIshikawa_1G38110 and ATIshikawa_1G47890 and ATIshikawa_1G51060 and ATIshikawa_2G45920 and ATIshikawa_4G20040 and ATIshikawa_4G36410 and ATIshikawa_5G62350 and AtCg00510 and AtCg00630 and AtCg01060

198. photosystem I (PSI_h_EXP_188), EC 1.97.1.12
   Oxidized ferredoxin + Photon + Reduced plastocyanin + 0.0101866 prot_G00054 + 0.0133628 prot_G00063 + 0.0144818 prot_G00197 + 0.00779213 prot_G00226 + 0.00905254 prot_G00259 + 0.00908125 prot_G00364 + 0.0110078 prot_G00452 + 0.00885587 prot_G01035 + 0.0137037 prot_G01172 + 0.0110085 prot_G01453 + 0.0496691 prot_G01590 + 0.0500043 prot_G01712 + 0.00296727 prot_P56768 + 0.00359532 prot_P56769 + 0.00648722 prot_P62090 => Reduced ferredoxin + Oxidized plastocyanin  (chloroplast)
   Genes: ATIshikawa_CG10540 and ATIshikawa_CG10660 and ATIshikawa_1G12090 and ATIshikawa_1G17260 and ATIshikawa_1G37180 and ATIshikawa_1G38110 and ATIshikawa_1G47890 and ATIshikawa_1G51060 and ATIshikawa_2G45920 and ATIshikawa_4G20040 and ATIshikawa_4G36410 and ATIshikawa_5G62350 and AtCg00510 and AtCg00630 and AtCg01060

199. Mehler reaction, oxygen reduction from PSI (O2redPSI_h_EXP_189), EC 1.97.1.12
   O2, oxygen + Reduced ferredoxin + 0.0101866 prot_G00054 + 0.0133628 prot_G00063 + 0.0144818 prot_G00197 + 0.00779213 prot_G00226 + 0.00905254 prot_G00259 + 0.00908125 prot_G00364 + 0.0110078 prot_G00452 + 0.00885587 prot_G01035 + 0.0137037 prot_G01172 + 0.0110085 prot_G01453 + 0.0500043 prot_G01563 + 0.0496691 prot_G01710 + 0.00296727 prot_P56768 + 0.00359532 prot_P56769 + 0.00648722 prot_P62090 => Oxidized ferredoxin + Superoxide  (chloroplast)
   Genes: ATIshikawa_CG10530 and ATIshikawa_CG10670 and ATIshikawa_1G12090 and ATIshikawa_1G17260 and ATIshikawa_1G37180 and ATIshikawa_1G38110 and ATIshikawa_1G47890 and ATIshikawa_1G51060 and ATIshikawa_2G45920 and ATIshikawa_4G20040 and ATIshikawa_4G36410 and ATIshikawa_5G62350 and AtCg00510 and AtCg00630 and AtCg01060

200. photosystem I (PSI_h_EXP_189), EC 1.97.1.12
   Oxidized ferredoxin + Photon + Reduced plastocyanin + 0.0101866 prot_G00054 + 0.0133628 prot_G00063 + 0.0144818 prot_G00197 + 0.00779213 prot_G00226 + 0.00905254 prot_G00259 + 0.00908125 prot_G00364 + 0.0110078 prot_G00452 + 0.00885587 prot_G01035 + 0.0137037 prot_G01172 + 0.0110085 prot_G01453 + 0.0500043 prot_G01563 + 0.0496691 prot_G01710 + 0.00296727 prot_P56768 + 0.00359532 prot_P56769 + 0.00648722 prot_P62090 => Reduced ferredoxin + Oxidized plastocyanin  (chloroplast)
   Genes: ATIshikawa_CG10530 and ATIshikawa_CG10670 and ATIshikawa_1G12090 and ATIshikawa_1G17260 and ATIshikawa_1G37180 and ATIshikawa_1G38110 and ATIshikawa_1G47890 and ATIshikawa_1G51060 and ATIshikawa_2G45920 and ATIshikawa_4G20040 and ATIshikawa_4G36410 and ATIshikawa_5G62350 and AtCg00510 and AtCg00630 and AtCg01060

201. Mehler reaction, oxygen reduction from PSI (O2redPSI_h_EXP_19), EC 1.97.1.12
   O2, oxygen + Reduced ferredoxin + 0.0101866 prot_G00054 + 0.0144818 prot_G00197 + 0.00779213 prot_G00226 + 0.00905254 prot_G00259 + 0.0110078 prot_G00452 + 0.00904034 prot_G00745 + 0.00885587 prot_G01035 + 0.01352 prot_G01166 + 0.0137037 prot_G01172 + 0.0110085 prot_G01453 + 0.0500043 prot_G01563 + 0.0496691 prot_G01710 + 0.00296727 prot_P56768 + 0.00359532 prot_P56769 + 0.00648722 prot_P62090 => Oxidized ferredoxin + Superoxide  (chloroplast)
   Genes: ATIshikawa_CG10530 and ATIshikawa_CG10670 and ATIshikawa_1G17260 and ATIshikawa_1G37180 and ATIshikawa_1G38110 and ATIshikawa_1G51060 and ATIshikawa_2G45920 and ATIshikawa_3G25250 and ATIshikawa_4G13100 and ATIshikawa_4G20040 and ATIshikawa_4G36410 and ATIshikawa_5G62350 and AtCg00510 and AtCg00630 and AtCg01060

202. photosystem I (PSI_h_EXP_19), EC 1.97.1.12
   Oxidized ferredoxin + Photon + Reduced plastocyanin + 0.0101866 prot_G00054 + 0.0144818 prot_G00197 + 0.00779213 prot_G00226 + 0.00905254 prot_G00259 + 0.0110078 prot_G00452 + 0.00904034 prot_G00745 + 0.00885587 prot_G01035 + 0.01352 prot_G01166 + 0.0137037 prot_G01172 + 0.0110085 prot_G01453 + 0.0500043 prot_G01563 + 0.0496691 prot_G01710 + 0.00296727 prot_P56768 + 0.00359532 prot_P56769 + 0.00648722 prot_P62090 => Reduced ferredoxin + Oxidized plastocyanin  (chloroplast)
   Genes: ATIshikawa_CG10530 and ATIshikawa_CG10670 and ATIshikawa_1G17260 and ATIshikawa_1G37180 and ATIshikawa_1G38110 and ATIshikawa_1G51060 and ATIshikawa_2G45920 and ATIshikawa_3G25250 and ATIshikawa_4G13100 and ATIshikawa_4G20040 and ATIshikawa_4G36410 and ATIshikawa_5G62350 and AtCg00510 and AtCg00630 and AtCg01060

203. Mehler reaction, oxygen reduction from PSI (O2redPSI_h_EXP_190), EC 1.97.1.12
   O2, oxygen + Reduced ferredoxin + 0.0101866 prot_G00054 + 0.0133628 prot_G00063 + 0.0144818 prot_G00197 + 0.00779213 prot_G00226 + 0.00905254 prot_G00259 + 0.00908125 prot_G00364 + 0.0110078 prot_G00452 + 0.00885587 prot_G01035 + 0.0137037 prot_G01172 + 0.0110085 prot_G01453 + 0.0965432 prot_G01565 + 0.0500043 prot_G01637 + 0.00296727 prot_P56768 + 0.00359532 prot_P56769 + 0.00648722 prot_P62090 => Oxidized ferredoxin + Superoxide  (chloroplast)
   Genes: ATIshikawa_CG10320 and ATIshikawa_CG10820 and ATIshikawa_1G12090 and ATIshikawa_1G17260 and ATIshikawa_1G37180 and ATIshikawa_1G38110 and ATIshikawa_1G47890 and ATIshikawa_1G51060 and ATIshikawa_2G45920 and ATIshikawa_4G20040 and ATIshikawa_4G36410 and ATIshikawa_5G62350 and AtCg00510 and AtCg00630 and AtCg01060

204. photosystem I (PSI_h_EXP_190), EC 1.97.1.12
   Oxidized ferredoxin + Photon + Reduced plastocyanin + 0.0101866 prot_G00054 + 0.0133628 prot_G00063 + 0.0144818 prot_G00197 + 0.00779213 prot_G00226 + 0.00905254 prot_G00259 + 0.00908125 prot_G00364 + 0.0110078 prot_G00452 + 0.00885587 prot_G01035 + 0.0137037 prot_G01172 + 0.0110085 prot_G01453 + 0.0965432 prot_G01565 + 0.0500043 prot_G01637 + 0.00296727 prot_P56768 + 0.00359532 prot_P56769 + 0.00648722 prot_P62090 => Reduced ferredoxin + Oxidized plastocyanin  (chloroplast)
   Genes: ATIshikawa_CG10320 and ATIshikawa_CG10820 and ATIshikawa_1G12090 and ATIshikawa_1G17260 and ATIshikawa_1G37180 and ATIshikawa_1G38110 and ATIshikawa_1G47890 and ATIshikawa_1G51060 and ATIshikawa_2G45920 and ATIshikawa_4G20040 and ATIshikawa_4G36410 and ATIshikawa_5G62350 and AtCg00510 and AtCg00630 and AtCg01060

205. Mehler reaction, oxygen reduction from PSI (O2redPSI_h_EXP_191), EC 1.97.1.12
   O2, oxygen + Reduced ferredoxin + 0.0101866 prot_G00054 + 0.0133628 prot_G00063 + 0.0144818 prot_G00197 + 0.00779213 prot_G00226 + 0.00905254 prot_G00259 + 0.00908125 prot_G00364 + 0.0110078 prot_G00452 + 0.00885587 prot_G01035 + 0.0137037 prot_G01172 + 0.0110085 prot_G01453 + 0.0500043 prot_G01560 + 0.0496691 prot_G01590 + 0.00296727 prot_P56768 + 0.00359532 prot_P56769 + 0.00648722 prot_P62090 => Oxidized ferredoxin + Superoxide  (chloroplast)
   Genes: ATIshikawa_CG10470 and ATIshikawa_CG10660 and ATIshikawa_1G12090 and ATIshikawa_1G17260 and ATIshikawa_1G37180 and ATIshikawa_1G38110 and ATIshikawa_1G47890 and ATIshikawa_1G51060 and ATIshikawa_2G45920 and ATIshikawa_4G20040 and ATIshikawa_4G36410 and ATIshikawa_5G62350 and AtCg00510 and AtCg00630 and AtCg01060

206. photosystem I (PSI_h_EXP_191), EC 1.97.1.12
   Oxidized ferredoxin + Photon + Reduced plastocyanin + 0.0101866 prot_G00054 + 0.0133628 prot_G00063 + 0.0144818 prot_G00197 + 0.00779213 prot_G00226 + 0.00905254 prot_G00259 + 0.00908125 prot_G00364 + 0.0110078 prot_G00452 + 0.00885587 prot_G01035 + 0.0137037 prot_G01172 + 0.0110085 prot_G01453 + 0.0500043 prot_G01560 + 0.0496691 prot_G01590 + 0.00296727 prot_P56768 + 0.00359532 prot_P56769 + 0.00648722 prot_P62090 => Reduced ferredoxin + Oxidized plastocyanin  (chloroplast)
   Genes: ATIshikawa_CG10470 and ATIshikawa_CG10660 and ATIshikawa_1G12090 and ATIshikawa_1G17260 and ATIshikawa_1G37180 and ATIshikawa_1G38110 and ATIshikawa_1G47890 and ATIshikawa_1G51060 and ATIshikawa_2G45920 and ATIshikawa_4G20040 and ATIshikawa_4G36410 and ATIshikawa_5G62350 and AtCg00510 and AtCg00630 and AtCg01060

207. Mehler reaction, oxygen reduction from PSI (O2redPSI_h_EXP_192), EC 1.97.1.12
   O2, oxygen + Reduced ferredoxin + 0.0101866 prot_G00054 + 0.0133628 prot_G00063 + 0.0144818 prot_G00197 + 0.00779213 prot_G00226 + 0.00905254 prot_G00259 + 0.00908125 prot_G00364 + 0.0110078 prot_G00452 + 0.00885587 prot_G01035 + 0.0137037 prot_G01172 + 0.0110085 prot_G01453 + 0.0500043 prot_G01563 + 0.0425739 prot_G01584 + 0.00296727 prot_P56768 + 0.00359532 prot_P56769 + 0.00648722 prot_P62090 => Oxidized ferredoxin + Superoxide  (chloroplast)
   Genes: ATIshikawa_CG10460 and ATIshikawa_CG10670 and ATIshikawa_1G12090 and ATIshikawa_1G17260 and ATIshikawa_1G37180 and ATIshikawa_1G38110 and ATIshikawa_1G47890 and ATIshikawa_1G51060 and ATIshikawa_2G45920 and ATIshikawa_4G20040 and ATIshikawa_4G36410 and ATIshikawa_5G62350 and AtCg00510 and AtCg00630 and AtCg01060

208. photosystem I (PSI_h_EXP_192), EC 1.97.1.12
   Oxidized ferredoxin + Photon + Reduced plastocyanin + 0.0101866 prot_G00054 + 0.0133628 prot_G00063 + 0.0144818 prot_G00197 + 0.00779213 prot_G00226 + 0.00905254 prot_G00259 + 0.00908125 prot_G00364 + 0.0110078 prot_G00452 + 0.00885587 prot_G01035 + 0.0137037 prot_G01172 + 0.0110085 prot_G01453 + 0.0500043 prot_G01563 + 0.0425739 prot_G01584 + 0.00296727 prot_P56768 + 0.00359532 prot_P56769 + 0.00648722 prot_P62090 => Reduced ferredoxin + Oxidized plastocyanin  (chloroplast)
   Genes: ATIshikawa_CG10460 and ATIshikawa_CG10670 and ATIshikawa_1G12090 and ATIshikawa_1G17260 and ATIshikawa_1G37180 and ATIshikawa_1G38110 and ATIshikawa_1G47890 and ATIshikawa_1G51060 and ATIshikawa_2G45920 and ATIshikawa_4G20040 and ATIshikawa_4G36410 and ATIshikawa_5G62350 and AtCg00510 and AtCg00630 and AtCg01060

209. Mehler reaction, oxygen reduction from PSI (O2redPSI_h_EXP_193), EC 1.97.1.12
   O2, oxygen + Reduced ferredoxin + 0.0101866 prot_G00054 + 0.0133628 prot_G00063 + 0.0144818 prot_G00197 + 0.00779213 prot_G00226 + 0.00905254 prot_G00259 + 0.00908125 prot_G00364 + 0.0110078 prot_G00452 + 0.00885587 prot_G01035 + 0.0137037 prot_G01172 + 0.0110085 prot_G01453 + 0.0965432 prot_G01565 + 0.0496691 prot_G01585 + 0.00296727 prot_P56768 + 0.00359532 prot_P56769 + 0.00648722 prot_P62090 => Oxidized ferredoxin + Superoxide  (chloroplast)
   Genes: ATIshikawa_CG10320 and ATIshikawa_CG10810 and ATIshikawa_1G12090 and ATIshikawa_1G17260 and ATIshikawa_1G37180 and ATIshikawa_1G38110 and ATIshikawa_1G47890 and ATIshikawa_1G51060 and ATIshikawa_2G45920 and ATIshikawa_4G20040 and ATIshikawa_4G36410 and ATIshikawa_5G62350 and AtCg00510 and AtCg00630 and AtCg01060

210. photosystem I (PSI_h_EXP_193), EC 1.97.1.12
   Oxidized ferredoxin + Photon + Reduced plastocyanin + 0.0101866 prot_G00054 + 0.0133628 prot_G00063 + 0.0144818 prot_G00197 + 0.00779213 prot_G00226 + 0.00905254 prot_G00259 + 0.00908125 prot_G00364 + 0.0110078 prot_G00452 + 0.00885587 prot_G01035 + 0.0137037 prot_G01172 + 0.0110085 prot_G01453 + 0.0965432 prot_G01565 + 0.0496691 prot_G01585 + 0.00296727 prot_P56768 + 0.00359532 prot_P56769 + 0.00648722 prot_P62090 => Reduced ferredoxin + Oxidized plastocyanin  (chloroplast)
   Genes: ATIshikawa_CG10320 and ATIshikawa_CG10810 and ATIshikawa_1G12090 and ATIshikawa_1G17260 and ATIshikawa_1G37180 and ATIshikawa_1G38110 and ATIshikawa_1G47890 and ATIshikawa_1G51060 and ATIshikawa_2G45920 and ATIshikawa_4G20040 and ATIshikawa_4G36410 and ATIshikawa_5G62350 and AtCg00510 and AtCg00630 and AtCg01060

211. Mehler reaction, oxygen reduction from PSI (O2redPSI_h_EXP_194), EC 1.97.1.12
   O2, oxygen + Reduced ferredoxin + 0.0101866 prot_G00054 + 0.0133628 prot_G00063 + 0.0144818 prot_G00197 + 0.00779213 prot_G00226 + 0.00905254 prot_G00259 + 0.00908125 prot_G00364 + 0.0110078 prot_G00452 + 0.00885587 prot_G01035 + 0.0137037 prot_G01172 + 0.0110085 prot_G01453 + 0.0496691 prot_G01710 + 0.0500043 prot_G01712 + 0.00296727 prot_P56768 + 0.00359532 prot_P56769 + 0.00648722 prot_P62090 => Oxidized ferredoxin + Superoxide  (chloroplast)
   Genes: ATIshikawa_CG10530 and ATIshikawa_CG10540 and ATIshikawa_1G12090 and ATIshikawa_1G17260 and ATIshikawa_1G37180 and ATIshikawa_1G38110 and ATIshikawa_1G47890 and ATIshikawa_1G51060 and ATIshikawa_2G45920 and ATIshikawa_4G20040 and ATIshikawa_4G36410 and ATIshikawa_5G62350 and AtCg00510 and AtCg00630 and AtCg01060

212. photosystem I (PSI_h_EXP_194), EC 1.97.1.12
   Oxidized ferredoxin + Photon + Reduced plastocyanin + 0.0101866 prot_G00054 + 0.0133628 prot_G00063 + 0.0144818 prot_G00197 + 0.00779213 prot_G00226 + 0.00905254 prot_G00259 + 0.00908125 prot_G00364 + 0.0110078 prot_G00452 + 0.00885587 prot_G01035 + 0.0137037 prot_G01172 + 0.0110085 prot_G01453 + 0.0496691 prot_G01710 + 0.0500043 prot_G01712 + 0.00296727 prot_P56768 + 0.00359532 prot_P56769 + 0.00648722 prot_P62090 => Reduced ferredoxin + Oxidized plastocyanin  (chloroplast)
   Genes: ATIshikawa_CG10530 and ATIshikawa_CG10540 and ATIshikawa_1G12090 and ATIshikawa_1G17260 and ATIshikawa_1G37180 and ATIshikawa_1G38110 and ATIshikawa_1G47890 and ATIshikawa_1G51060 and ATIshikawa_2G45920 and ATIshikawa_4G20040 and ATIshikawa_4G36410 and ATIshikawa_5G62350 and AtCg00510 and AtCg00630 and AtCg01060

213. Mehler reaction, oxygen reduction from PSI (O2redPSI_h_EXP_195), EC 1.97.1.12
   O2, oxygen + Reduced ferredoxin + 0.0101866 prot_G00054 + 0.0133628 prot_G00063 + 0.0144818 prot_G00197 + 0.00779213 prot_G00226 + 0.00905254 prot_G00259 + 0.00908125 prot_G00364 + 0.0110078 prot_G00452 + 0.00885587 prot_G01035 + 0.0137037 prot_G01172 + 0.0110085 prot_G01453 + 0.0500043 prot_G01560 + 0.0496691 prot_G01710 + 0.00296727 prot_P56768 + 0.00359532 prot_P56769 + 0.00648722 prot_P62090 => Oxidized ferredoxin + Superoxide  (chloroplast)
   Genes: ATIshikawa_CG10470 and ATIshikawa_CG10530 and ATIshikawa_1G12090 and ATIshikawa_1G17260 and ATIshikawa_1G37180 and ATIshikawa_1G38110 and ATIshikawa_1G47890 and ATIshikawa_1G51060 and ATIshikawa_2G45920 and ATIshikawa_4G20040 and ATIshikawa_4G36410 and ATIshikawa_5G62350 and AtCg00510 and AtCg00630 and AtCg01060

214. photosystem I (PSI_h_EXP_195), EC 1.97.1.12
   Oxidized ferredoxin + Photon + Reduced plastocyanin + 0.0101866 prot_G00054 + 0.0133628 prot_G00063 + 0.0144818 prot_G00197 + 0.00779213 prot_G00226 + 0.00905254 prot_G00259 + 0.00908125 prot_G00364 + 0.0110078 prot_G00452 + 0.00885587 prot_G01035 + 0.0137037 prot_G01172 + 0.0110085 prot_G01453 + 0.0500043 prot_G01560 + 0.0496691 prot_G01710 + 0.00296727 prot_P56768 + 0.00359532 prot_P56769 + 0.00648722 prot_P62090 => Reduced ferredoxin + Oxidized plastocyanin  (chloroplast)
   Genes: ATIshikawa_CG10470 and ATIshikawa_CG10530 and ATIshikawa_1G12090 and ATIshikawa_1G17260 and ATIshikawa_1G37180 and ATIshikawa_1G38110 and ATIshikawa_1G47890 and ATIshikawa_1G51060 and ATIshikawa_2G45920 and ATIshikawa_4G20040 and ATIshikawa_4G36410 and ATIshikawa_5G62350 and AtCg00510 and AtCg00630 and AtCg01060

215. Mehler reaction, oxygen reduction from PSI (O2redPSI_h_EXP_196), EC 1.97.1.12
   O2, oxygen + Reduced ferredoxin + 0.0101866 prot_G00054 + 0.0133628 prot_G00063 + 0.0144818 prot_G00197 + 0.00779213 prot_G00226 + 0.00905254 prot_G00259 + 0.00908125 prot_G00364 + 0.0110078 prot_G00452 + 0.00885587 prot_G01035 + 0.0137037 prot_G01172 + 0.0110085 prot_G01453 + 0.0425739 prot_G01584 + 0.0500043 prot_G01712 + 0.00296727 prot_P56768 + 0.00359532 prot_P56769 + 0.00648722 prot_P62090 => Oxidized ferredoxin + Superoxide  (chloroplast)
   Genes: ATIshikawa_CG10460 and ATIshikawa_CG10540 and ATIshikawa_1G12090 and ATIshikawa_1G17260 and ATIshikawa_1G37180 and ATIshikawa_1G38110 and ATIshikawa_1G47890 and ATIshikawa_1G51060 and ATIshikawa_2G45920 and ATIshikawa_4G20040 and ATIshikawa_4G36410 and ATIshikawa_5G62350 and AtCg00510 and AtCg00630 and AtCg01060

216. photosystem I (PSI_h_EXP_196), EC 1.97.1.12
   Oxidized ferredoxin + Photon + Reduced plastocyanin + 0.0101866 prot_G00054 + 0.0133628 prot_G00063 + 0.0144818 prot_G00197 + 0.00779213 prot_G00226 + 0.00905254 prot_G00259 + 0.00908125 prot_G00364 + 0.0110078 prot_G00452 + 0.00885587 prot_G01035 + 0.0137037 prot_G01172 + 0.0110085 prot_G01453 + 0.0425739 prot_G01584 + 0.0500043 prot_G01712 + 0.00296727 prot_P56768 + 0.00359532 prot_P56769 + 0.00648722 prot_P62090 => Reduced ferredoxin + Oxidized plastocyanin  (chloroplast)
   Genes: ATIshikawa_CG10460 and ATIshikawa_CG10540 and ATIshikawa_1G12090 and ATIshikawa_1G17260 and ATIshikawa_1G37180 and ATIshikawa_1G38110 and ATIshikawa_1G47890 and ATIshikawa_1G51060 and ATIshikawa_2G45920 and ATIshikawa_4G20040 and ATIshikawa_4G36410 and ATIshikawa_5G62350 and AtCg00510 and AtCg00630 and AtCg01060

217. Mehler reaction, oxygen reduction from PSI (O2redPSI_h_EXP_197), EC 1.97.1.12
   O2, oxygen + Reduced ferredoxin + 0.0101866 prot_G00054 + 0.0133628 prot_G00063 + 0.0144818 prot_G00197 + 0.00779213 prot_G00226 + 0.00905254 prot_G00259 + 0.00908125 prot_G00364 + 0.0110078 prot_G00452 + 0.00885587 prot_G01035 + 0.0137037 prot_G01172 + 0.0110085 prot_G01453 + 0.0500043 prot_G01563 + 0.0965432 prot_G01565 + 0.00296727 prot_P56768 + 0.00359532 prot_P56769 + 0.00648722 prot_P62090 => Oxidized ferredoxin + Superoxide  (chloroplast)
   Genes: ATIshikawa_CG10320 and ATIshikawa_CG10670 and ATIshikawa_1G12090 and ATIshikawa_1G17260 and ATIshikawa_1G37180 and ATIshikawa_1G38110 and ATIshikawa_1G47890 and ATIshikawa_1G51060 and ATIshikawa_2G45920 and ATIshikawa_4G20040 and ATIshikawa_4G36410 and ATIshikawa_5G62350 and AtCg00510 and AtCg00630 and AtCg01060

218. photosystem I (PSI_h_EXP_197), EC 1.97.1.12
   Oxidized ferredoxin + Photon + Reduced plastocyanin + 0.0101866 prot_G00054 + 0.0133628 prot_G00063 + 0.0144818 prot_G00197 + 0.00779213 prot_G00226 + 0.00905254 prot_G00259 + 0.00908125 prot_G00364 + 0.0110078 prot_G00452 + 0.00885587 prot_G01035 + 0.0137037 prot_G01172 + 0.0110085 prot_G01453 + 0.0500043 prot_G01563 + 0.0965432 prot_G01565 + 0.00296727 prot_P56768 + 0.00359532 prot_P56769 + 0.00648722 prot_P62090 => Reduced ferredoxin + Oxidized plastocyanin  (chloroplast)
   Genes: ATIshikawa_CG10320 and ATIshikawa_CG10670 and ATIshikawa_1G12090 and ATIshikawa_1G17260 and ATIshikawa_1G37180 and ATIshikawa_1G38110 and ATIshikawa_1G47890 and ATIshikawa_1G51060 and ATIshikawa_2G45920 and ATIshikawa_4G20040 and ATIshikawa_4G36410 and ATIshikawa_5G62350 and AtCg00510 and AtCg00630 and AtCg01060

219. Mehler reaction, oxygen reduction from PSI (O2redPSI_h_EXP_198), EC 1.97.1.12
   O2, oxygen + Reduced ferredoxin + 0.0101866 prot_G00054 + 0.0133628 prot_G00063 + 0.0144818 prot_G00197 + 0.00779213 prot_G00226 + 0.00905254 prot_G00259 + 0.00908125 prot_G00364 + 0.0110078 prot_G00452 + 0.00885587 prot_G01035 + 0.0137037 prot_G01172 + 0.0110085 prot_G01453 + 0.0965432 prot_G01565 + 0.0496691 prot_G01590 + 0.00296727 prot_P56768 + 0.00359532 prot_P56769 + 0.00648722 prot_P62090 => Oxidized ferredoxin + Superoxide  (chloroplast)
   Genes: ATIshikawa_CG10320 and ATIshikawa_CG10660 and ATIshikawa_1G12090 and ATIshikawa_1G17260 and ATIshikawa_1G37180 and ATIshikawa_1G38110 and ATIshikawa_1G47890 and ATIshikawa_1G51060 and ATIshikawa_2G45920 and ATIshikawa_4G20040 and ATIshikawa_4G36410 and ATIshikawa_5G62350 and AtCg00510 and AtCg00630 and AtCg01060

220. photosystem I (PSI_h_EXP_198), EC 1.97.1.12
   Oxidized ferredoxin + Photon + Reduced plastocyanin + 0.0101866 prot_G00054 + 0.0133628 prot_G00063 + 0.0144818 prot_G00197 + 0.00779213 prot_G00226 + 0.00905254 prot_G00259 + 0.00908125 prot_G00364 + 0.0110078 prot_G00452 + 0.00885587 prot_G01035 + 0.0137037 prot_G01172 + 0.0110085 prot_G01453 + 0.0965432 prot_G01565 + 0.0496691 prot_G01590 + 0.00296727 prot_P56768 + 0.00359532 prot_P56769 + 0.00648722 prot_P62090 => Reduced ferredoxin + Oxidized plastocyanin  (chloroplast)
   Genes: ATIshikawa_CG10320 and ATIshikawa_CG10660 and ATIshikawa_1G12090 and ATIshikawa_1G17260 and ATIshikawa_1G37180 and ATIshikawa_1G38110 and ATIshikawa_1G47890 and ATIshikawa_1G51060 and ATIshikawa_2G45920 and ATIshikawa_4G20040 and ATIshikawa_4G36410 and ATIshikawa_5G62350 and AtCg00510 and AtCg00630 and AtCg01060